iECS88_1305 (pascalaldo/bigg_models_data): Transport Outer Membrane Porin
Organism: an organism or community that the file does not name
20 reactions and 5 genes.

- 2-Deoxy-D-ribose [extracellular space] <=> 2-Deoxy-D-ribose [periplasm]. deoxyribose transport via diffusion extracellular to periplasm, encoded by ECS88_0276 or ECS88_1492 or ECS88_2364.
- 3-Phospho-D-glycerate [extracellular space] <=> 3-Phospho-D-glycerate [periplasm]. 3 Phospho D glycerate transport via diffusion extracellular to periplasm, encoded by ECS88_0276 or ECS88_1492 or ECS88_2364.
- Salmochelin-SX [extracellular space] <=> Salmochelin-SX [periplasm]. Salmochelin SX via diffusion extracellular to periplasm, encoded by ECS88_0276 or ECS88_1492 or ECS88_2364.
- Isocitrate [extracellular space] <=> Isocitrate [periplasm]. citrate transport via diffusion extracellular to periplasm, encoded by ECS88_0276 or ECS88_1492 or ECS88_2364.
- L-Cystine [extracellular space] <=> L-Cystine [periplasm]. L cystine transport via diffusion extracellular to periplasm, encoded by ECS88_0276 or ECS88_1492 or ECS88_2364.
- Oxaloacetate [extracellular space] <=> Oxaloacetate [periplasm]. Oxaloacetate transport via diffusion extracellular to periplasm (EC 5.3.2.2), encoded by ECS88_1492 or ECS88_0276 or ECS88_2364.
- Tetrathionate [extracellular space] <=> Tetrathionate [periplasm]. Tetrathionate transport via diffusion extracellular to periplasm, encoded by ECS88_0276 or ECS88_1492 or ECS88_2364.
- D-Tagatose [extracellular space] <=> D-Tagatose [periplasm]. D Tagatose transport via diffusion extracellular to periplasm, encoded by ECS88_0276 or ECS88_1492 or ECS88_2364.
- cis-Aconitate [extracellular space] <=> cis-Aconitate [periplasm]. cisaconitat transport via diffusion extracellular to periplasm, encoded by ECS88_0276 or ECS88_1492 or ECS88_2364.
- Aminoimidazole-riboside [extracellular space] <=> Aminoimidazole-riboside [periplasm]. Aminoimidazole riboside transport via diffusion extracellular to periplasm, encoded by ECS88_0276 or ECS88_1492 or ECS88_2364.
- 2-Aminoethylphosphonate [extracellular space] <=> 2-Aminoethylphosphonate [periplasm]. AEP transport via diffusion extracellular to periplasm, encoded by ECS88_0276 or ECS88_1492 or ECS88_2364.
- D-Glycerate-2-phosphate [extracellular space] <=> D-Glycerate-2-phosphate [periplasm]. D Glycerate 2 phosphate transport via diffusion extracellular to periplasm, encoded by ECS88_0276 or ECS88_1492 or ECS88_2364.
- Formamide [extracellular space] <=> Formamide [periplasm]. Formamide transport via diffusion extracellular to periplasm, encoded by ECS88_0276 or ECS88_1492 or ECS88_2364.
- cellobiose [extracellular space] <=> Cellobiose [periplasm]. cellobiose transport transport via diffusion extracellular to periplasm, encoded by ECS88_0276 or ECS88_0957 or ECS88_1492 or ECS88_2364.
- Cellobiose [periplasm] => Cellobiose [cytosol]. cellobiose transport via permease, encoded by ECS88_1610.
- 3 Hydroxyphenylacetic acid [extracellular space] <=> 3 Hydroxyphenylacetic acid [periplasm]. 3 hydroxyphenylacetic acid transport via diffusion extracellular to periplasm, encoded by ECS88_0276 or ECS88_0957 or ECS88_1492 or ECS88_2364.
- D Galactosamine [extracellular space] <=> D Galactosamine [periplasm]. D Galactosamine transport transport via diffusion extracellular to periplasm, encoded by ECS88_0276 or ECS88_0957 or ECS88_1492 or ECS88_2364.
- Salicin [extracellular space] <=> Salicin [periplasm]. Salicin transport transport via diffusion extracellular to periplasm, encoded by ECS88_0276 or ECS88_0957 or ECS88_1492 or ECS88_2364.
- Salicin [periplasm] => Salicin [cytosol]. Salicin transport via permease, encoded by ECS88_1610.
- Raffinose [extracellular space] <=> Raffinose [periplasm]. raffinose transport transport via diffusion extracellular to periplasm, encoded by ECS88_0276 or ECS88_0957 or ECS88_1492 or ECS88_2364.

Genes: ECS88_0276, ECS88_1492, ECS88_2364, ECS88_0957, ECS88_1610